Path2Models BMID000000142055: Benzoate degradation
Organism: Pseudomonas denitrificans ATCC 13867
22 reactions and 41 genes.
The model assigns no subsystems; reactions are grouped by the KEGG pathway of their KEGG reaction, so a group may be only a fragment of its pathway. Arrows are two-way because the pipeline did not curate directions.

- H2O + crotonoyl-CoA(4-) ⇌ (S)-3-hydroxybutanoyl-CoA(4-) in the intracellular. (S)-3-Hydroxybutanoyl-CoA hydro-lyase (EC 4.2.1.-, 4.2.1.116, 4.2.1.17, 4.2.1.55), encoded by H681_10445 or H681_10490 or H681_10880 or H681_12060 or H681_16260 or H681_19900.
- H(+) + acetoacetyl-CoA(4-) + NADPH ⇌ (S)-3-hydroxybutanoyl-CoA(4-) + NADP(+) in the intracellular. (S)-3-Hydroxybutanoyl-CoA:NADP+ oxidoreductase (EC 1.1.1.157, 1.1.1.35), encoded by H681_00445 or H681_07035 or H681_25115 or H681_00470 or H681_10445 or H681_16260 or H681_19800.
- H2O + 3,4-dihydroxybenzoate + NADP(+) ⇌ H(+) + 4-hydroxybenzoate + dioxygen + NADPH in the intracellular. 4-hydroxybenzoate,NADPH:oxygen oxidoreductase (3-hydroxylating) (EC 1.14.13.2, 1.14.13.33), encoded by H681_11075.
- H2O + 4-hydroxybenzoyl-CoA(4-) ⇌ H(+) + CoA + 4-hydroxybenzoate in the intracellular. 4-Hydroxybenzoyl-CoA hydrolase (EC 3.1.2.23), encoded by H681_17800.
- diphosphate(3-) + AMP + 4-hydroxybenzoyl-CoA(4-) ⇌ CoA + 4-hydroxybenzoate + ATP in the intracellular. 4-Hydroxybenzoate:CoA ligase (AMP-forming) (EC 6.2.1.27), encoded by H681_17800.
- H2O + 3,4-dihydroxybenzoate + NAD(+) ⇌ H(+) + NADH(2-) + 4-hydroxybenzoate + dioxygen in the intracellular. 4-hydroxybenzoate,NADH:oxygen oxidoreductase (3-hydroxylating) (EC 1.14.13.33), encoded by H681_11075.
- H(+) + NADH(2-) + benzene + dioxygen ⇌ cis-1,2-dihydrobenzene-1,2-diol + NAD(+) in the intracellular. benzene,NADH:oxygene 1,2-oxidoreductase (EC 1.14.12.3), encoded by H681_12740 or H681_14480.
- NADH(2-) + CO(2) + catechol ⇌ (1R,6S)-1,6-dihydroxycyclohexa-2,4-diene-1-carboxylate + NAD(+) in the intracellular. (1R,6S)-1,6-dihydroxycyclohexa-2,4-diene-1-carboxylate:NAD+ oxidoreductase (decarboxylating) (EC 1.3.1.25), encoded by H681_11365.
- H(+) + NADH(2-) + benzoate + dioxygen ⇌ (1R,6S)-1,6-dihydroxycyclohexa-2,4-diene-1-carboxylate + NAD(+) in the intracellular. R05621 (EC 1.14.12.10), encoded by H681_11350 or H681_11355 or H681_11360.
- H(+) + benzoate + dioxygen + NADPH ⇌ (1R,6S)-1,6-dihydroxycyclohexa-2,4-diene-1-carboxylate + NADP(+) in the intracellular. R05622 (EC 1.14.12.10), encoded by H681_11350 or H681_11355 or H681_11360.
- 2 H(+) + 3-carboxy-cis,cis-muconate(3-) ⇌ 3,4-dihydroxybenzoate + dioxygen in the intracellular. Protocatechuate:oxygen 3,4-oxidoreductase (decyclizing) (EC 1.13.11.3), encoded by H681_11090 or H681_11095.
- 2 H(+) + cis,cis-muconate ⇌ catechol + dioxygen in the intracellular. Catechol:oxygen 1,2-oxidoreductase(decyclizing) (EC 1.13.11.1), encoded by H681_11380.
- CoA + acetoacetyl-CoA(4-) ⇌ 2 acetyl-CoA(4-) in the intracellular. Acetyl-CoA:acetyl-CoA C-acetyltransferase (EC 2.3.1.16, 2.3.1.9), encoded by H681_07040 or H681_08200 or H681_10440 or H681_11650 or H681_13090 or H681_19750 or H681_20105 or H681_21410.
- CoA + 3-oxoadipyl-CoA(5-) ⇌ acetyl-CoA(4-) + succinyl-CoA(5-) in the intracellular. Succinyl-CoA:acetyl-CoA C-acyltransferase (EC 2.3.1.-, 2.3.1.16, 2.3.1.174), encoded by H681_11395.
- pyruvate + acetaldehyde ⇌ 4-hydroxy-2-oxopentanoate in the intracellular. 4-hydroxy-2-oxopentanoate pyruvate-lyase (acetaldehyde-forming) (EC 4.1.3.39), encoded by H681_22445.
- H2O + 2-Hydroxy-2,4-pentadienoate ⇌ 4-hydroxy-2-oxopentanoate in the intracellular. R02601 (EC 4.2.1.-, 4.2.1.80), encoded by H681_08420.
- H(+) + 3-carboxy-cis,cis-muconate(3-) ⇌ 2-(carboxylatomethyl)-5-oxo-2,5-dihydro-2-furoate(2-) in the intracellular. 2-Carboxy-2,5-dihydro-5-oxofuran-2-acetate lyase (decyclizing) (EC 5.5.1.2), encoded by H681_11400.
- H(+) + 2-(carboxylatomethyl)-5-oxo-2,5-dihydro-2-furoate(2-) ⇌ CO(2) + 5-oxo-4,5-dihydro-2-furylacetate in the intracellular. 4-Carboxymuconolactone carboxy-lyase (EC 4.1.1.44), encoded by H681_05285 or H681_11410 or H681_14260.
- H2O + 5-oxo-4,5-dihydro-2-furylacetate ⇌ H(+) + 3-oxoadipate in the intracellular. 4-carboxymethylbut-3-en-4-olide enol-lactonohydrolase (EC 3.1.1.24), encoded by H681_11405.
- 5-oxo-2,5-dihydro-2-furylacetate ⇌ 5-oxo-4,5-dihydro-2-furylacetate in the intracellular. 5-oxo-2,5-dihydrofuran-2-acetate delta3-delat2-isomerase (EC 5.3.3.4), encoded by H681_11375.
- H(+) + cis,cis-muconate ⇌ 5-oxo-2,5-dihydro-2-furylacetate in the intracellular. 2,5-Dihydro-5-oxofuran-2-acetate lyase (decyclizing) (EC 5.5.1.1), encoded by H681_11370.
- (3E)-2-oxohex-3-enedioate ⇌ (3E)-2-oxohex-3-enedioate in the intracellular. R03966 (EC 5.3.2.-, 5.3.2.6), encoded by H681_14370.

Genes: H681_10445, H681_10490, H681_10880, H681_12060, H681_16260, H681_19900, H681_07040, H681_08200, H681_10440, H681_11650, H681_13090, H681_19750, H681_20105, H681_21410, H681_17800, H681_22445, H681_08420, H681_12740, H681_14480, H681_11075, H681_11090, H681_11095, H681_11400, H681_05285, H681_11410, H681_14260, H681_00445, H681_07035, H681_25115, H681_00470, H681_19800, H681_11395, H681_11365, H681_11405, H681_11375, H681_11370, H681_11380, H681_11350, H681_11355, H681_11360, H681_14370